AGORA2 Escherichia coli 97 0003: Drug metabolism
Organism: Escherichia coli 97 0003
184 reactions and 5 genes.

1. 1-hydroxy S-ibuprofen beta-glucuronidase
   1-hydroxy S-ibuprofen-glucuronide + H2O => 1-hydroxy S-ibuprofen + D-glucuronate + H+  (cytosol)
   Genes: 1005416.3.2258_56.peg or 1005416.3.2259_56.peg

2. 1-OH-midazolam-glucuronide beta-glucuronidase
   1-OH-midazolam-glucuronide + H2O => 1-OH-midazolam + D-glucuronate  (cytosol)
   Genes: 1005416.3.2258_56.peg or 1005416.3.2259_56.peg

3. 2-hydroxy-atorvastatin-acyl-glucuronide beta-glucuronidase
   2-hydroxy-atorvastatin-acyl-glucuronide + H2O => 2-hydroxy-atorvastatin-acid / ortho-hydroxy-atorvastatin acid + D-glucuronate + H+  (cytosol)
   Genes: 1005416.3.2258_56.peg or 1005416.3.2259_56.peg

4. 2-hydroxy-atorvastatin-lactone-glucuronide beta-glucuronidase
   2-hydroxy-atorvastatin-lactone-glucuronide + H2O => 2-hydroxy-atorvastatin-lactone / ortho-hydroxy-atorvastatin lactone + D-glucuronate  (cytosol)
   Genes: 1005416.3.2258_56.peg or 1005416.3.2259_56.peg

5. 2-hydroxy-S-ibuprofen beta-glucuronidase
   2-hydroxy S-ibuprofen-glucuronide + H2O => 2-hydroxy-S-ibuprofen + D-glucuronate + H+  (cytosol)
   Genes: 1005416.3.2258_56.peg or 1005416.3.2259_56.peg

6. 2-Hydroxy Carbamazepine Glucuronide beta-glucuronidase
   2-Hydroxy Carbamazepine Glucuronide + H2O => 2-Hydroxycarbamazepine + D-glucuronate  (cytosol)
   Genes: 1005416.3.2258_56.peg or 1005416.3.2259_56.peg

7. 2-Hydroxymetronidazole Glucuronide beta-glucuronidase
   2-Hydroxymetronidazole Glucuronide + H2O => 2-Hydroxymetronidazole + D-glucuronate  (cytosol)
   Genes: 1005416.3.2258_56.peg or 1005416.3.2259_56.peg

8. 3-hydroxy S-ibuprofen beta-glucuronidase
   3-hydroxy S-ibuprofen-glucuronide + H2O => 3-hydroxy S-ibuprofen + D-glucuronate + H+  (cytosol)
   Genes: 1005416.3.2258_56.peg or 1005416.3.2259_56.peg

9. 3-Hydroxy Carbamazepine Glucuronide beta-glucuronidase
   3-Hydroxy Carbamazepine Glucuronide + H2O => 3-Hydroxycarbamazepine + D-glucuronate  (cytosol)
   Genes: 1005416.3.2258_56.peg or 1005416.3.2259_56.peg

10. 3-Hydroxydesloratadine Glucuronide beta-glucuronidase
   3-Hydroxydesloratadine Glucuronide + H2O => 3-Hydroxydesloratadine + D-glucuronate  (cytosol)
   Genes: 1005416.3.2258_56.peg or 1005416.3.2259_56.peg

11. 3-Hydroxy N-Desethylamiodarone Glucuronide (3-Hydroxy_MDEA_Glc) (M15) beta-glucuronidase
   3-Hydroxy N-Desethylamiodarone Glucuronide (3-Hydroxy_MDEA_Glc) (M15) + H2O => 3-Hydroxy N-Desethylamiodarone (3-Hydroxy_MDEA) (M8) + D-glucuronate  (cytosol)
   Genes: 1005416.3.2258_56.peg or 1005416.3.2259_56.peg

12. 3-Hydroxymorphinan O-Glucuronide beta-glucuronidase
   3-Hydroxymorphinan O-Glucuronide + H2O => 3-Hydroxymorphinan + D-glucuronate  (cytosol)
   Genes: 1005416.3.2258_56.peg or 1005416.3.2259_56.peg

13. 4-Dehydroxytempol 1-O-Glucuronide beta-glucuronidase
   4-Dehydroxytempol 1-O-Glucuronide + H2O => 4-Dehydroxytempol + D-glucuronate + H+  (cytosol)
   Genes: 1005416.3.2258_56.peg or 1005416.3.2259_56.peg

14. 4-OH-midazolam-glucuronide beta-glucuronidase
   4-OH-midazolam-glucuronide + H2O => 4-OH-midazolam + D-glucuronate  (cytosol)
   Genes: 1005416.3.2258_56.peg or 1005416.3.2259_56.peg

15. 4-Hydroxydiclofenac Glucuronide beta-glucuronidase
   4-Hydroxydiclofenac Glucuronide + H2O => 4-Hydroxydiclofenac + D-glucuronate + H+  (cytosol)
   Genes: 1005416.3.2258_56.peg or 1005416.3.2259_56.peg

16. 4-Hydroxybenzyl Ketoprofen Glucuronide beta-glucuronidase
   4-Hydroxybenzyl Ketoprofen Glucuronide + H2O => 4-Hydroxybenzyl Ketoprofen + D-glucuronate + H+  (cytosol)
   Genes: 1005416.3.2258_56.peg or 1005416.3.2259_56.peg

17. 4-Hydroxy Levamisole Glucuronide beta-glucuronidase
   4-Hydroxy Levamisole Glucuronide + H2O => 4-Hydroxy Levamisole (M1) + D-glucuronate  (cytosol)
   Genes: 1005416.3.2258_56.peg or 1005416.3.2259_56.peg

18. 4-Hydroxymethamphetamine Glucuronide beta-glucuronidase
   4-Hydroxymethamphetamine Glucuronide + H2O => 4-Hydroxymethamphetamine + D-glucuronate + H+  (cytosol)
   Genes: 1005416.3.2258_56.peg or 1005416.3.2259_56.peg

19. 4-Hydroxypropranolol Glucuronide beta-glucuronidase
   4-Hydroxypropranolol Glucuronide + H2O => 4-Hydroxypropanolol + D-glucuronate  (cytosol)
   Genes: 1005416.3.2258_56.peg or 1005416.3.2259_56.peg

20. 4-Hydroxy Triazolam Glucuronide beta-glucuronidase
   4-Hydroxy Triazolam Glucuronide + H2O => 4-Hydroxytriazolam + D-glucuronate  (cytosol)
   Genes: 1005416.3.2258_56.peg or 1005416.3.2259_56.peg

21. 4-Hydroxyvoriconazole Glucuronide beta-glucuronidase
   4-Hydroxyvoriconazole Glucuronide + H2O => 4-Hydroxyvoriconazole + D-glucuronate + H+  (cytosol)
   Genes: 1005416.3.2258_56.peg or 1005416.3.2259_56.peg

22. 5-hydroxy-fluvastatin-glucuronide beta-glucuronidase
   5-hydroxy-fluvastatin-glucuronide + H2O => 5-hydroxy-fluvastatin + D-glucuronate  (cytosol)
   Genes: 1005416.3.2258_56.peg or 1005416.3.2259_56.peg

23. 5-Hydroxy-Sulfapyridine-O-Glucuronide beta-glucuronidase
   5-Hydroxy-Sulfapyridine-O-Glucuronide + H2O => 5-Hydroxy-Sulfapyridine + D-glucuronate + H+  (cytosol)
   Genes: 1005416.3.2258_56.peg or 1005416.3.2259_56.peg

24. 6-beta-OH-gliclazide-glucuronide beta-glucuronidase
   6-beta-OH-gliclazide-glucuronide + H2O => 6-beta-OH-gliclazide + D-glucuronate  (cytosol)
   Genes: 1005416.3.2258_56.peg or 1005416.3.2259_56.peg

25. 6-hydroxy-fluvastatin-glucuronide beta-glucuronidase
   6-hydroxy-fluvastatin-glucuronide + H2O => 6-hydroxy-fluvastatin + D-glucuronate  (cytosol)
   Genes: 1005416.3.2258_56.peg or 1005416.3.2259_56.peg

26. 7-beta-OH-gliclazide beta-glucuronidase
   7-beta-OH-gliclazide-glucuronide + H2O => 7-beta-OH-gliclazide + D-glucuronate  (cytosol)
   Genes: 1005416.3.2258_56.peg or 1005416.3.2259_56.peg

27. 7-hydroxy-Efavirenz Glucuronide beta-glucuronidase
   7-hydroxy-Efavirenz Glucuronide + H2O => 7-hydroxy-Efavirenz + D-glucuronate + H+  (cytosol)
   Genes: 1005416.3.2258_56.peg or 1005416.3.2259_56.peg

28. 8 14-Dihydroxyefavirenz Glucuronide beta-glucuronidase
   8,14-Dihydroxyefavirenz Glucuronide + H2O => 8,14-Dihydroxyefavirenz + D-glucuronate + H+  (cytosol)
   Genes: 1005416.3.2258_56.peg or 1005416.3.2259_56.peg

29. 8-hydroxy-Efavirenz Glucuronide beta-glucuronidase
   8-hydroxy-Efavirenz Glucuronide + H2O => 8-hydroxy-Efavirenz + D-glucuronate + H+  (cytosol)
   Genes: 1005416.3.2258_56.peg or 1005416.3.2259_56.peg

30. 5-aminosalicylic acid acetylation
   5-Aminosalicylic Acid (Mesalamine) + Acetyl-CoA => N-Acetyl-5-Aminosalicylic Acid + CoA  (cytosol)
   Genes: 1005416.3.17_48.peg or 1005416.3.18_48.peg

31. Acetaminophen glucuronide beta-glucuronidase
   Acetaminophen glucuronide + H2O => acetaminophen/ paracetamol + D-glucuronate  (cytosol)
   Genes: 1005416.3.2258_56.peg or 1005416.3.2259_56.peg

32. Acetaminophen Glucuronide beta-glucuronidase
   Acetaminophen Glucuronide + H2O => acetaminophen/ paracetamol + D-glucuronate  (cytosol)
   Genes: 1005416.3.2258_56.peg or 1005416.3.2259_56.peg

33. Acetyl 4-Aminobenzoylglycine Glucuronide beta-glucuronidase
   Acetyl 4-Aminobenzoylglycine Glucuronide + H2O => Acetyl 4-Aminobenzoylglycine + D-glucuronate  (cytosol)
   Genes: 1005416.3.2258_56.peg or 1005416.3.2259_56.peg

34. Glycerone Phosphate Phosphohydrolase (Fostamatinib), periplasmatic
   O2 [periplasm] + R788 (Fostamatinib) [periplasm] => CO2 [periplasm] + H+ [cytosol] + phosphate [cytosol] + R406 [periplasm]

35. 4-Hydroxyalprazolam Glucuronide beta-glucuronidase
   4-Hydroxyalprazolam Glucuronide + H2O => 4-Hydroxyalprazolam + D-glucuronate  (cytosol)
   Genes: 1005416.3.2258_56.peg or 1005416.3.2259_56.peg

36. Alpha-Hydroxyalprazolam Glucuronide beta-glucuronidase
   Alpha-Hydroxyalprazolam Glucuronide + H2O => Alpha-Hydroxyalprazolam + D-glucuronate  (cytosol)
   Genes: 1005416.3.2258_56.peg or 1005416.3.2259_56.peg

37. Desmethylalfentanil Glucuronide (AM14 Glucuronide) beta-glucuronidase
   Desmethylalfentanil Glucuronide (AM14 Glucuronide) + H2O => Desmethylalfentanil (AM14) + D-glucuronate + H+  (cytosol)
   Genes: 1005416.3.2258_56.peg or 1005416.3.2259_56.peg

38. AM1c-glucuronide (cyclosporine) beta-glucuronidase
   AM1c-glucuronide (cyclosporine) + H2O => AM1c (cyclosporine) + D-glucuronate  (cytosol)
   Genes: 1005416.3.2258_56.peg or 1005416.3.2259_56.peg

39. N-(4-Hydroxyphenyl)Propanamide Glucuronide (AM5 Glucuronide) beta-glucuronidase
   N-(4-Hydroxyphenyl)Propanamide Glucuronide (AM5 Glucuronide) + H2O => N-(4-Hydroxyphenyl)Propanamide (AM5) + D-glucuronate + H+  (cytosol)
   Genes: 1005416.3.2258_56.peg or 1005416.3.2259_56.peg

40. Desmethylnoralfentanil Glucuronide (AM6 Glucuronide) beta-glucuronidase
   Desmethylnoralfentanil Glucuronide (AM6 Glucuronide) + H2O => Desmethylnoralfentanil (AM6) + D-glucuronate + H+  (cytosol)
   Genes: 1005416.3.2258_56.peg or 1005416.3.2259_56.peg

41. Carboxylamiodarone Glucuronide (M19) beta-glucuronidase
   Carboxylamiodarone Glucuronide (M19) + H2O => Carboxylamiodarone (M12) + D-glucuronate + H+  (cytosol)
   Genes: 1005416.3.2258_56.peg or 1005416.3.2259_56.peg

42. Amiodarone Glucuronide (M16) beta-glucuronidase
   Amiodarone Glucuronide (M16) + H2O => Amiodarone + D-glucuronate + H+  (cytosol)
   Genes: 1005416.3.2258_56.peg or 1005416.3.2259_56.peg

43. Amantadine M6 Glucuronide beta-glucuronidase
   Amantadine M6 Glucuronide + H2O => Oxidation Product Of M3 M6 + D-glucuronate  (cytosol)
   Genes: 1005416.3.2258_56.peg or 1005416.3.2259_56.peg

44. 4-Aminobenzoylglycine Glucuronide beta-glucuronidase
   4-Aminobenzoylglycine Glucuronide + H2O => 4-Aminobenzoylglycine + D-glucuronate  (cytosol)
   Genes: 1005416.3.2258_56.peg or 1005416.3.2259_56.peg

45. atorvastatin-acyl-glucuronide / G2 beta-glucuronidase
   atorvastatin-acyl-glucuronide / G2 => atorvastatin-lactone + D-glucuronate  (cytosol)
   Genes: 1005416.3.2258_56.peg or 1005416.3.2259_56.peg

46. atorvastatin-ether-glucuronide -G1 beta-glucuronidase
   atorvastatin-ether-glucuronide -G1 + 2 H2O => atorvastatin-acid + 2 D-glucuronate  (cytosol)
   Genes: 1005416.3.2258_56.peg or 1005416.3.2259_56.peg

47. atorvastatin-lactone-ether-glucuronide / G3 beta-glucuronidase
   atorvastatin-lactone-ether-glucuronide / G3 + H2O => atorvastatin-lactone + D-glucuronate  (cytosol)
   Genes: 1005416.3.2258_56.peg or 1005416.3.2259_56.peg

48. Bis-(P-Hydroxy-Phenyl)-Pyridyl-2-Methane Glucuronide beta-glucuronidase
   Bis-(P-Hydroxy-Phenyl)-Pyridyl-2-Methane Glucuronide + H2O => (Bis-(P-Hydroxyphenyl)-Pyridyl-2-Methane + D-glucuronate + H+  (cytosol)
   Genes: 1005416.3.2258_56.peg or 1005416.3.2259_56.peg

49. BILR M10 beta-glucuronidase
   BILR M10 + H2O => BILR 355 + D-glucuronate + H+  (cytosol)
   Genes: 1005416.3.2258_56.peg or 1005416.3.2259_56.peg

50. BILR M12 beta-glucuronidase
   BILR M12 + H2O => BILR M7 + D-glucuronate + H+  (cytosol)
   Genes: 1005416.3.2258_56.peg or 1005416.3.2259_56.peg

51. BILR M15 beta-glucuronidase
   BILR M15 + H2O => BILR M14 + D-glucuronate + H+  (cytosol)
   Genes: 1005416.3.2258_56.peg or 1005416.3.2259_56.peg

52. BILR M16 beta-glucuronidase
   BILR M16 + H2O => BILR 355 + D-glucuronate + H+  (cytosol)
   Genes: 1005416.3.2258_56.peg or 1005416.3.2259_56.peg

53. Bosentan Glucuronide beta-glucuronidase
   Bosentan Glucuronide + H2O => Bosentan + D-glucuronate + H+  (cytosol)
   Genes: 1005416.3.2258_56.peg or 1005416.3.2259_56.peg

54. Benzoic Acid Glucuronide beta-glucuronidase
   Benzoic Acid Glucuronide + H2O => benzoate + D-glucuronate + H+  (cytosol)
   Genes: 1005416.3.2258_56.peg or 1005416.3.2259_56.peg

55. Chloramphenicol Microbiota nitroreduction, periplasmatic
   Chloramphenicol [periplasm] + H+ [cytosol] + NADPH [cytosol] <=> H2O [cytosol] + NADP+ [cytosol] + Nitrosochloramphenicol [periplasm]

56. S-carboxy ibuprofen beta-glucuronidase
   S-carboxy ibuprofen glucuronide + H2O => S-carboxy ibuprofen + D-glucuronate + H+  (cytosol)
   Genes: 1005416.3.2258_56.peg or 1005416.3.2259_56.peg

57. Carbamazepine Glucuronide beta-glucuronidase
   Carbamazepine Glucuronide + H2O => Carbamazepine + D-glucuronate  (cytosol)
   Genes: 1005416.3.2258_56.peg or 1005416.3.2259_56.peg

58. Cytochrome Cbb3 oxidase (Ubiquinol), periplasmatic
   4 H+ [cytosol] + 0.5 O2 [cytosol] + Ubiquinol-8 [cytosol] => H2O [cytosol] + 4 H+ [periplasm] + Ubiquinone-8 [cytosol]

59. CD6168 Glucuronide beta-glucuronidase
   CD6168 Glucuronide + H2O => CD6168 + D-glucuronate + 2 H+  (cytosol)
   Genes: 1005416.3.2258_56.peg or 1005416.3.2259_56.peg

60. Chloramphenicol 3-Glucuronide beta-glucuronidase
   Chloramphenicol 3-Glucuronide + H2O => Chloramphenicol + D-glucuronate  (cytosol)
   Genes: 1005416.3.2258_56.peg or 1005416.3.2259_56.peg

61. Carboxycelecoxib Glucuronide beta-glucuronidase
   Carboxycelecoxib Glucuronide + H2O => Carboxycelecoxib + D-glucuronate + H+  (cytosol)
   Genes: 1005416.3.2258_56.peg or 1005416.3.2259_56.peg

62. Celecoxib Glucuronide beta-glucuronidase
   Celecoxib Glucuronide + H2O => Celecoxib + D-glucuronate  (cytosol)
   Genes: 1005416.3.2258_56.peg or 1005416.3.2259_56.peg

63. Clopidogrel Acyl-Beta-D-Glucuronide beta-glucuronidase
   Clopidogrel Acyl-Beta-D-Glucuronide + H2O => Clopidogrel Carboxylic Acid + D-glucuronate  (cytosol)
   Genes: 1005416.3.2258_56.peg or 1005416.3.2259_56.peg

64. cerivastatin-M1-glucuronide beta-glucuronidase
   cerivastatin-M1-glucuronide + H2O => cerivastatin-M1 + D-glucuronate  (cytosol)
   Genes: 1005416.3.2258_56.peg or 1005416.3.2259_56.peg

65. cerivastatin-M23-glucuronide beta-glucuronidase
   cerivastatin-M23-glucuronide + H2O => cerivastatin-M23 + D-glucuronate  (cytosol)
   Genes: 1005416.3.2258_56.peg or 1005416.3.2259_56.peg

66. Clonazepam Microbiota nitroreduction, periplasmatic
   Clonazepam [periplasm] + 3 H+ [cytosol] + 3 NADPH [cytosol] <=> 7-Aminoclonazepam [periplasm] + 2 H2O [cytosol] + 3 NADP+ [cytosol]

67. Deaminated Amiodarone Glucuronide (M14) beta-glucuronidase
   Deaminated Amiodarone Glucuronide (M14) + H2O => Deaminated Amiodarone (M5) + D-glucuronate  (cytosol)
   Genes: 1005416.3.2258_56.peg or 1005416.3.2259_56.peg

68. Diclofenac Acyl Glucuronide beta-glucuronidase
   Diclofenac Acyl Glucuronide + H2O => Diclofenac + D-glucuronate + H+  (cytosol)
   Genes: 1005416.3.2258_56.peg or 1005416.3.2259_56.peg

69. Di-N-Desethylamiodarone Glucuronide Conjugate (DDEA_Glc) beta-glucuronidase
   Di-N-Desethylamiodarone Glucuronide Conjugate (DDEA_Glc) + H2O => Di-N-Desethylamiodarone (DDEA) + D-glucuronate  (cytosol)
   Genes: 1005416.3.2258_56.peg or 1005416.3.2259_56.peg

70. Desmethylastemozole Glucuronide beta-glucuronidase
   Desmethylastemozole Glucuronide + H2O => Desmethylastemizole + D-glucuronate  (cytosol)
   Genes: 1005416.3.2258_56.peg or 1005416.3.2259_56.peg

71. Digoxin 16-Glucuronide beta-glucuronidase
   Digoxin 16-Glucuronide + H2O => Digoxin + D-glucuronate + H+  (cytosol)
   Genes: 1005416.3.2258_56.peg or 1005416.3.2259_56.peg

72. Deleobuvir Glucuronide beta-glucuronidase
   Deleobuvir Glucuronide + H2O => Deleobuvir + D-glucuronate + 2 H+  (cytosol)
   Genes: 1005416.3.2258_56.peg or 1005416.3.2259_56.peg

73. Donepezil Metabolite M11 beta-glucuronidase
   Donepezil Metabolite M11 + H2O => 6-O-Desmethyldonepezil + D-glucuronate  (cytosol)
   Genes: 1005416.3.2258_56.peg or 1005416.3.2259_56.peg

74. Donepezil Metabolite M12 beta-glucuronidase
   Donepezil Metabolite M12 + H2O => 5-O-Desmethyl Donepezil + D-glucuronate  (cytosol)
   Genes: 1005416.3.2258_56.peg or 1005416.3.2259_56.peg

75. Donepezil Metabolite M13 beta-glucuronidase
   Donepezil Metabolite M13 + H2O => Donepezil Metabolite M9 + D-glucuronate  (cytosol)
   Genes: 1005416.3.2258_56.peg or 1005416.3.2259_56.peg

76. Donepezil Metabolite M14 beta-glucuronidase
   Donepezil Metabolite M14 + H2O => Donepezil Metabolite M9 + D-glucuronate  (cytosol)
   Genes: 1005416.3.2258_56.peg or 1005416.3.2259_56.peg

77. Etravarine Dihydroxylated Glucuronide beta-glucuronidase
   Etravarine Dihydroxylated Glucuronide + H2O => Etravarine Dihydroxylated (M4, M5, M6) + D-glucuronate + H+  (cytosol)
   Genes: 1005416.3.2258_56.peg or 1005416.3.2259_56.peg

78. Dihydroxyvoriconazole Glucuronide beta-glucuronidase
   Dihydroxyvoriconazole Glucuronide + H2O => Dihydroxyvoriconazole + D-glucuronate + H+  (cytosol)
   Genes: 1005416.3.2258_56.peg or 1005416.3.2259_56.peg

79. Dextrorphan O-Glucuronide beta-glucuronidase
   Dextrorphan O-Glucuronide + H2O => Dextrorphan + D-glucuronate + H+  (cytosol)
   Genes: 1005416.3.2258_56.peg or 1005416.3.2259_56.peg

80. Efavirenz Glucuronide beta-glucuronidase
   Efavirenz Glucuronide + H2O => Efavirenz + D-glucuronate + H+  (cytosol)
   Genes: 1005416.3.2258_56.peg or 1005416.3.2259_56.peg

81. Eltrombopag Glucuronide (M2) beta-glucuronidase
   Eltrombopag Glucuronide (M2) + H2O => Eltrombopag + D-glucuronate + H+  (cytosol)
   Genes: 1005416.3.2258_56.peg or 1005416.3.2259_56.peg

82. Eltrombopag M4 (Glucuronide Conjugate) beta-glucuronidase
   Eltrombopag M4 (Glucuronide Conjugate) + H2O => D-glucuronate + H+ + Sb_Y (Intermediate Of M4)  (cytosol)
   Genes: 1005416.3.2258_56.peg or 1005416.3.2259_56.peg

83. Estradiol-17-glucuronide beta-glucuronidase
   17beta-estradiol 3-glucosiduronic acid + H2O => Estradiol c + D-glucuronate + H+  (cytosol)
   Genes: 1005416.3.2258_56.peg or 1005416.3.2259_56.peg

84. Estriol-16-glucuronide beta-glucuronidase
   16-Glucuronide-estriol + H2O => Estriol c + D-glucuronate + H+  (cytosol)
   Genes: 1005416.3.2258_56.peg or 1005416.3.2259_56.peg

85. Estrone-3-glucuronide beta-glucuronidase
   estrone 3-glucosiduronic acid + H2O => Estrone cytosol + D-glucuronate + H+  (cytosol)
   Genes: 1005416.3.2258_56.peg or 1005416.3.2259_56.peg

86. Ezetimibe Glucuronide beta-glucuronidase
   Ezetimibe Glucuronide + H2O => Ezetimibe + D-glucuronate  (cytosol)
   Genes: 1005416.3.2258_56.peg or 1005416.3.2259_56.peg

87. Cytosine Deaminase (5-Fluorocytosine)
   5-Fluorocytosine + H2O + H+ => 5-Fluorouracil + Ammonium  (cytosol)
   Genes: 1005416.3.601.peg

88. Cytosine Deaminase (5-Fluorocytosine), periplasmatic
   5-Fluorocytosine + H2O + H+ => 5-Fluorouracil + Ammonium  (periplasm)

89. fluvstatin-glucuronide beta-glucuronidase
   fluvstatin-glucuronide + H2O => fluvastatin + D-glucuronate  (cytosol)
   Genes: 1005416.3.2258_56.peg or 1005416.3.2259_56.peg

90. des-isopropyl-dihydro-fluvastatin-tetranor-glucuronide beta-glucuronidase
   des-isopropyl-dihydro-fluvastatin-tetranor-glucuronide + H2O => des-isopropyl-dihydro-fluvastatin-tetranor + D-glucuronate  (cytosol)
   Genes: 1005416.3.2258_56.peg or 1005416.3.2259_56.peg

91. Galantamine Glucuronide beta-glucuronidase
   Galantamine Glucuronide + H2O => D-glucuronate + Galantamine  (cytosol)
   Genes: 1005416.3.2258_56.peg or 1005416.3.2259_56.peg

92. Gemfibrozil 1-O-Beta-Glucuronide beta-glucuronidase
   Gemfibrozil 1-O-Beta-Glucuronide + H2O => D-glucuronate + Gemfibrozil + H+  (cytosol)
   Genes: 1005416.3.2258_56.peg or 1005416.3.2259_56.peg

93. M3 Glucuronide beta-glucuronidase
   M3 Glucuronide + H2O => D-glucuronate + Gemfibrozil M3 (Benzoic Acid Metabolite) + H+  (cytosol)
   Genes: 1005416.3.2258_56.peg or 1005416.3.2259_56.peg

94. M2 Glucuronide beta-glucuronidase
   M2 Glucuronide + H2O => D-glucuronate + Gemfibrozil M2 (Benzyl Alcohol Metabolite) + H+  (cytosol)
   Genes: 1005416.3.2258_56.peg or 1005416.3.2259_56.peg

95. M1 Glucuronide beta-glucuronidase
   M1 Glucuronide + H2O => D-glucuronate + Gemfibrozil M1 (4-Ring Hydroxylated Metabolite) + H+  (cytosol)
   Genes: 1005416.3.2258_56.peg or 1005416.3.2259_56.peg

96. glucuronide-thiomethyl-acetaminophen conjugate beta-glucuronidase
   glucuronide-thiomethyl-acetaminophen conjugate + H2O => D-glucuronate + thiomethyl-conjugate-acetaminophen  (cytosol)
   Genes: 1005416.3.2258_56.peg or 1005416.3.2259_56.peg

97. H+/K+ Gastric/Non-Gastric P-ATPase And ABC ATPase, periplasmatic, EC 3.6.3.10, 3.6.3.12
   ATP [cytosol] + H2O [cytosol] + potassium [periplasm] => ADP [cytosol] + H+ [periplasm] + potassium [cytosol] + phosphate [cytosol]

98. Hesperetin 3 7-Diglucuronide beta-glucuronidase
   H2O + Hesperetin 3,7-Diglucuronide => D-glucuronate + Hesperetin 7-O-Glucuronide (Aglycone Of Hesperidin)  (cytosol)
   Genes: 1005416.3.2258_56.peg or 1005416.3.2259_56.peg

99. Hesperetin 7-O-Glucuronide (Aglycone Of Hesperidin) beta-glucuronidase
   H2O + Hesperetin 7-O-Glucuronide (Aglycone Of Hesperidin) => D-glucuronate + Hesperetin  (cytosol)
   Genes: 1005416.3.2258_56.peg or 1005416.3.2259_56.peg

100. Hesperetin 3 7-Diglucuronide beta-glucuronidase
   H2O + Hesperetin 3,7-Diglucuronide => D-glucuronate + Hesperetin 3-O-Glucuronide (Aglycone Of Hesperidin)  (cytosol)
   Genes: 1005416.3.2258_56.peg or 1005416.3.2259_56.peg

101. Hesperetin 3-O-Glucuronide (Aglycone Of Hesperidin) beta-glucuronidase
   H2O + Hesperetin 3-O-Glucuronide (Aglycone Of Hesperidin) => D-glucuronate + Hesperetin  (cytosol)
   Genes: 1005416.3.2258_56.peg or 1005416.3.2259_56.peg

102. Hesperetin 3-O-Glucuronide 7-Sulfate beta-glucuronidase
   H2O + Hesperetin 3-O-Glucuronide 7-Sulfate => D-glucuronate + H+ + Hesperetin 7-O-Sulfate  (cytosol)
   Genes: 1005416.3.2258_56.peg or 1005416.3.2259_56.peg

103. Hesperetin 7-O-Glucuronide 3-Sulfate beta-glucuronidase
   H2O + Hesperetin 7-O-Glucuronide 3-Sulfate => D-glucuronate + H+ + Hesperetin 3-O-Sulfate  (cytosol)
   Genes: 1005416.3.2258_56.peg or 1005416.3.2259_56.peg

104. ibuprofen acyl glucuronide beta-glucuronidase
   H2O + ibuprofen acyl glucuronide => D-glucuronate + H+ + ibuprofen-S  (cytosol)
   Genes: 1005416.3.2258_56.peg or 1005416.3.2259_56.peg

105. Indomethacin Glucuronide beta-glucuronidase
   H2O + Indomethacin Glucuronide => D-glucuronate + H+ + Indomethacin  (cytosol)
   Genes: 1005416.3.2258_56.peg or 1005416.3.2259_56.peg

106. Indanyl Glucuronide M1 beta-glucuronidase
   H2O + Indanyl Glucuronide M1 => D-glucuronate + H+ + Indinavir  (cytosol)
   Genes: 1005416.3.2258_56.peg or 1005416.3.2259_56.peg

107. 5-aminosalicylic acid acetylation
   Acetyl-CoA + Isoniazid <=> N-Acetylisoniazid + CoA  (cytosol)
   Genes: 1005416.3.17_48.peg or 1005416.3.18_48.peg

108. Isosorbide 5-Mononitrate 2-Beta-D-Glucuronide beta-glucuronidase
   H2O + Isosorbide 5-Mononitrate 2-Beta-D-Glucuronide => D-glucuronate + Isosorbide 5-Mononitrate  (cytosol)
   Genes: 1005416.3.2258_56.peg or 1005416.3.2259_56.peg

109. Ketoprofen Glucuronide beta-glucuronidase
   H2O + Ketoprofen Glucuronide => D-glucuronate + H+ + Ketoprofen (2-(3-Benzoylphenyl)Propionic Acid)  (cytosol)
   Genes: 1005416.3.2258_56.peg or 1005416.3.2259_56.peg

110. Losartan-N1-glucuronide beta-glucuronidase
   H2O + Losartan-N1-glucuronide => D-glucuronate + H+ + Losartan  (cytosol)
   Genes: 1005416.3.2258_56.peg or 1005416.3.2259_56.peg

111. Losartan-M4 (glucuronide derivative) beta-glucuronidase
   H2O + Losartan-M4 (glucuronide derivative) => D-glucuronate + H+ + Losartan-E3174/ losartan-M6  (cytosol)
   Genes: 1005416.3.2258_56.peg or 1005416.3.2259_56.peg

112. Losartan-N2-glucuronide / Losartan-M7 beta-glucuronidase
   H2O + Losartan-N2-glucuronide / Losartan-M7 => D-glucuronate + H+ + Losartan  (cytosol)
   Genes: 1005416.3.2258_56.peg or 1005416.3.2259_56.peg

113. Midazolam-glucuronide beta-glucuronidase
   H2O + Midazolam-Glucuronide => D-glucuronate + H+ + Midazolam  (cytosol)
   Genes: 1005416.3.2258_56.peg or 1005416.3.2259_56.peg

114. Midazolam Glucuronide beta-glucuronidase
   H2O + Midazolam Glucuronide => D-glucuronate + Midazolam  (cytosol)
   Genes: 1005416.3.2258_56.peg or 1005416.3.2259_56.peg

115. Misonidazole Glucuronide beta-glucuronidase
   H2O + Misonidazole Glucuronide => D-glucuronate + Misonidazole  (cytosol)
   Genes: 1005416.3.2258_56.peg or 1005416.3.2259_56.peg

116. Morphine 3-Glucuronide beta-glucuronidase
   H2O + Morphine 3-Glucuronide => D-glucuronate + H+ + Morphine  (cytosol)
   Genes: 1005416.3.2258_56.peg or 1005416.3.2259_56.peg

117. Morphine 6-Glucuronide beta-glucuronidase
   H2O + Morphine 6-Glucuronide => D-glucuronate + H+ + Morphine  (cytosol)
   Genes: 1005416.3.2258_56.peg or 1005416.3.2259_56.peg

118. Metronidazole Beta-D-Glucuronide beta-glucuronidase
   H2O + Metronidazole Beta-D-Glucuronide => D-glucuronate + Metronidazole  (cytosol)
   Genes: 1005416.3.2258_56.peg or 1005416.3.2259_56.peg

119. Nisoldipine (M5) Glucuronide beta-glucuronidase
   H2O + Nisoldipine (M5) Glucuronide => D-glucuronate + H+ + Nisoldipine (M5)  (cytosol)
   Genes: 1005416.3.2258_56.peg or 1005416.3.2259_56.peg

120. Norverapamil Glucuronide beta-glucuronidase
   H2O + H+ + Norverapamil Glucuronide => D-glucuronate + Norverapamil  (cytosol)
   Genes: 1005416.3.2258_56.peg or 1005416.3.2259_56.peg

121. beta-glucuronidase reaction product export Norverapamil, periplasmatic
   Norverapamil [cytosol] => Norverapamil [periplasm]

122. Nitrazepam Microbiota nitroreduction, periplasmatic
   3 H+ [periplasm] + 3 NADPH [cytosol] + Nitrazepam, Benzalin, Neozepam [periplasm] <=> 7-Amino Nitrozepam [periplasm] + 2 H2O [periplasm] + 3 NADP+ [cytosol]

123. N-Hydroxylated Phenacetin Glucuronide beta-glucuronidase
   N-Hydroxylated Phenacetin Glucuronide + H2O => N-Hydroxylated Phenacetin + D-glucuronate  (cytosol)
   Genes: 1005416.3.2258_56.peg or 1005416.3.2259_56.peg

124. O-Desmethylepigalantamine Glucuronide beta-glucuronidase
   H2O + O-Desmethylepigalantamine Glucuronide => D-glucuronate + O-Desmethylepigalantamine  (cytosol)
   Genes: 1005416.3.2258_56.peg or 1005416.3.2259_56.peg

125. O-Desmethylgalantamine Glucuronide beta-glucuronidase
   H2O + O-Desmethylgalantamine Glucuronide => D-glucuronate + O-Desmethylgalantamine  (cytosol)
   Genes: 1005416.3.2258_56.peg or 1005416.3.2259_56.peg

126. Etravarine Monohydroxylated Glucuronide (M7) beta-glucuronidase
   H2O + Etravarine Monohydroxylated Glucuronide (M7) => D-glucuronate + H+ + Etravarine Monohydroxylated (M1, M2, M3)  (cytosol)
   Genes: 1005416.3.2258_56.peg or 1005416.3.2259_56.peg

127. Phenobarbital O-Glucuronide beta-glucuronidase
   H2O + Phenobarbital O-Glucuronide => D-glucuronate + P-Hydroxyphenobarbital  (cytosol)
   Genes: 1005416.3.2258_56.peg or 1005416.3.2259_56.peg

128. 3-(3-Hydroxyphenyl)Propionate Glucuronide beta-glucuronidase
   H2O + 3-(3-Hydroxyphenyl)Propionate Glucuronide => D-glucuronate + p-hydroxyphenylpropionic acid  (cytosol)
   Genes: 1005416.3.2258_56.peg or 1005416.3.2259_56.peg

129. Phenacetin Glucuronide beta-glucuronidase
   H2O + Phenacetin Glucuronide => N-Hydroxylated Phenacetin + D-glucuronate  (cytosol)
   Genes: 1005416.3.2258_56.peg or 1005416.3.2259_56.peg

130. Probenecid Acyl Beta-D-Glucuronide beta-glucuronidase
   H2O + Probenecid Acyl Beta-D-Glucuronide => D-glucuronate + H+ + Probenecid  (cytosol)
   Genes: 1005416.3.2258_56.peg or 1005416.3.2259_56.peg

131. Prontosil Glucuronide beta-glucuronidase
   H2O + Prontosil Glucuronide => D-glucuronate + Prontosil  (cytosol)
   Genes: 1005416.3.2258_56.peg or 1005416.3.2259_56.peg

132. Propranolol Glucuronide beta-glucuronidase
   H2O + Propranolol Glucuronide => D-glucuronate + Propranolol  (cytosol)
   Genes: 1005416.3.2258_56.peg or 1005416.3.2259_56.peg

133. Paroxetine Mii Glucuronide beta-glucuronidase
   H2O + Paroxetine Mii Glucuronide => D-glucuronate + H+ + Paroxetine Mii  (cytosol)
   Genes: 1005416.3.2258_56.peg or 1005416.3.2259_56.peg

134. Paroxetine Mi Glucuronide beta-glucuronidase
   H2O + Paroxetine Mi Glucuronide => D-glucuronate + H+ + Paroxetine Mi  (cytosol)
   Genes: 1005416.3.2258_56.peg or 1005416.3.2259_56.peg

135. pitavastatin-glucuronide beta-glucuronidase
   2 H2O + pitavastatin-glucuronide => 2 D-glucuronate + 2 H+ + pitavastatin  (cytosol)
   Genes: 1005416.3.2258_56.peg or 1005416.3.2259_56.peg

136. pravastatin glucuronide beta-glucuronidase
   H2O + pravastatin glucuronide => D-glucuronate + pravastatin  (cytosol)
   Genes: 1005416.3.2258_56.peg or 1005416.3.2259_56.peg

137. Lactam N-Glucuronide Of R406 beta-glucuronidase
   H2O + Lactam N-Glucuronide Of R406 => D-glucuronate + H+ + R406  (cytosol)
   Genes: 1005416.3.2258_56.peg or 1005416.3.2259_56.peg

138. Glucuronide R529 beta-glucuronidase
   H2O + Glucuronide R529 => D-glucuronate + H+ + R529  (cytosol)
   Genes: 1005416.3.2258_56.peg or 1005416.3.2259_56.peg

139. Regorafenib-glucuronide beta-glucuronidase
   H2O + regorafenib-N-ß-glucuronide => D-glucuronate + H+ + Regorafenib  (cytosol)
   Genes: 1005416.3.2258_56.peg or 1005416.3.2259_56.peg

140. Repaglinide Acyl-Beta-D-Glucuronide beta-glucuronidase
   H2O + Repaglinide Acyl-Beta-D-Glucuronide => D-glucuronate + H+ + Repaglinide  (cytosol)
   Genes: 1005416.3.2258_56.peg or 1005416.3.2259_56.peg

141. SKF 104557 Carbamyl Glucuronide beta-glucuronidase
   H2O + SKF 104557 Carbamyl Glucuronide => CO2 + D-glucuronate + H+ + SKF 104557 (N-Despropyl Ropinirole)  (cytosol)
   Genes: 1005416.3.2258_56.peg or 1005416.3.2259_56.peg

142. SKF 96990 Glucuronide beta-glucuronidase
   H2O + SKF 96990 Glucuronide => D-glucuronate + SKF 96990  (cytosol)
   Genes: 1005416.3.2258_56.peg or 1005416.3.2259_56.peg

143. SKF 89124 Glucuronide beta-glucuronidase
   H2O + SKF 89124 Glucuronide => D-glucuronate + Hydroxy Ropinirole  (cytosol)
   Genes: 1005416.3.2258_56.peg or 1005416.3.2259_56.peg

144. rosuvastatin-glucuronide beta-glucuronidase
   2 H2O + rosuvastatin-glucuronide => 2 D-glucuronate + 2 H+ + rosuvastatin  (cytosol)
   Genes: 1005416.3.2258_56.peg or 1005416.3.2259_56.peg

145. R-6-Hydroxywarfarin Glucuronate beta-glucuronidase
   R-6-Hydroxywarfarin Glucuronate + H2O => R-6-Hydroxywarfarin + D-glucuronate + 2 H+  (cytosol)
   Genes: 1005416.3.2258_56.peg or 1005416.3.2259_56.peg

146. R-7-Hydroxy Warfarin Glucuronate beta-glucuronidase
   R-7-Hydroxy Warfarin Glucuronate + H2O => R-7-Hydroxywarfarin + D-glucuronate + 2 H+  (cytosol)
   Genes: 1005416.3.2258_56.peg or 1005416.3.2259_56.peg

147. R-8-Hydroxywarfarin Glucuronate beta-glucuronidase
   R-8-Hydroxywarfarin Glucuronate + H2O => R-8-Hydroxywarfarin + D-glucuronate + 2 H+  (cytosol)
   Genes: 1005416.3.2258_56.peg or 1005416.3.2259_56.peg

148. SCH 488128 beta-glucuronidase
   H2O + SCH 488128 => Ezetimibe + D-glucuronate  (cytosol)
   Genes: 1005416.3.2258_56.peg or 1005416.3.2259_56.peg

149. SCH 57871 Glucuronide beta-glucuronidase
   H2O + SCH 57871 Glucuronide => D-glucuronate + SCH 57871  (cytosol)
   Genes: 1005416.3.2258_56.peg or 1005416.3.2259_56.peg

150. Selenate reductase (2-demethylmenaquinone), periplasmatic
   2-Demethylmenaquinol 8 [cytosol] + selenate [periplasm] => 2-Demethylmenaquinone 8 [cytosol] + H2O [periplasm] + selenite [periplasm]

151. Selenate reductase (Menaquinol), periplasmatic
   Menaquinol 8 [cytosol] + selenate [periplasm] => H2O [periplasm] + Menaquinone 8 [cytosol] + selenite [periplasm]

152. Nw 1689 Acyl Glucuronide beta-glucuronidase
   H2O + Nw 1689 Acyl Glucuronide => D-glucuronate + H+ + Nw 1689 (N-Dealkylated Safinamide)  (cytosol)
   Genes: 1005416.3.2258_56.peg or 1005416.3.2259_56.peg

153. Sulfathiazole Glucuronide beta-glucuronidase
   H2O + Sulfathiazole Glucuronide => D-glucuronate + Sulfathiazole  (cytosol)
   Genes: 1005416.3.2258_56.peg or 1005416.3.2259_56.peg

154. simvastatin-acyl-glucuronide beta-glucuronidase
   H2O + simvastatin-acyl-glucuronide => D-glucuronate + H+ + simvastatin dihydroxy acid form  (cytosol)
   Genes: 1005416.3.2258_56.peg or 1005416.3.2259_56.peg

155. 2-Sulfamoylacetylphenol Glucuronide beta-glucuronidase
   H2O + 2-Sulfamoylacetylphenol Glucuronide => D-glucuronate + H+ + 2-Sulfamoylacetylphenol  (cytosol)
   Genes: 1005416.3.2258_56.peg or 1005416.3.2259_56.peg

156. SN38 glucuronide beta-glucuronidase
   H2O + SN38 glucuronide => D-glucuronate + H+ + SN-38  (cytosol)
   Genes: 1005416.3.2258_56.peg or 1005416.3.2259_56.peg

157. Sulfinpyrazone Glucuronide beta-glucuronidase
   H2O + Sulfinpyrazone Glucuronide => D-glucuronate + Sulfinpyrazone  (cytosol)
   Genes: 1005416.3.2258_56.peg or 1005416.3.2259_56.peg

158. Sulfinpyrazone Sulfone Glucuronide beta-glucuronidase
   H2O + Sulfinpyrazone Sulfone Glucuronide => D-glucuronate + Sulfinpyrazone Sulfone  (cytosol)
   Genes: 1005416.3.2258_56.peg or 1005416.3.2259_56.peg

159. Sitagliptin M3 (Ether Glucuronide Conjugate Of A Hydroxylated Derivative) beta-glucuronidase
   H2O + Sitagliptin M3 (Ether Glucuronide Conjugate Of A Hydroxylated Derivative) => D-glucuronate + Sitagliptin  (cytosol)
   Genes: 1005416.3.2258_56.peg or 1005416.3.2259_56.peg

160. Sitagliptin M4 (N-Carbomyl Glucuronide Conjugate) beta-glucuronidase
   H2O + H+ + Sitagliptin M4 (N-Carbomyl Glucuronide Conjugate) => CO2 + D-glucuronate + Sitagliptin  (cytosol)
   Genes: 1005416.3.2258_56.peg or 1005416.3.2259_56.peg

161. S-4-Hydroxywarfarin Glucuronate beta-glucuronidase
   S-4-Hydroxywarfarin Glucuronate + H2O => S-4-Hydroxywarfarin + D-glucuronate + 2 H+  (cytosol)
   Genes: 1005416.3.2258_56.peg or 1005416.3.2259_56.peg

162. S-6-Hydroxywarfarin Glucuronate beta-glucuronidase
   S-6-Hydroxywarfarin Glucuronate + H2O => S-6-Hydroxywarfarin + D-glucuronate + 2 H+  (cytosol)
   Genes: 1005416.3.2258_56.peg or 1005416.3.2259_56.peg

163. N-(2-Methyl-3-Chlorophenyl)-Anthranilic Acid beta-glucuronidase
   H2O + N-(2-Methyl-3-Chlorophenyl)-Anthranilic Acid => D-glucuronate + H+ + Tolfenamic Acid  (cytosol)
   Genes: 1005416.3.2258_56.peg or 1005416.3.2259_56.peg

164. Troglitazone Glucuronide beta-glucuronidase
   H2O + Troglitazone Glucuronide => D-glucuronate + Troglitazone  (cytosol)
   Genes: 1005416.3.2258_56.peg or 1005416.3.2259_56.peg

165. NAD(P) transhydrogenase, periplasmatic, EC 1.6.1.1
   2 H+ [periplasm] + NADH [cytosol] + NADP+ [cytosol] => 2 H+ [cytosol] + NAD+ [cytosol] + NADPH [cytosol]

166. N-(2-Hydroxymethyl-3-Chlorophenyl)-Anthranilic Acid beta-glucuronidase
   H2O + N-(2-Hydroxymethyl-3-Chlorophenyl)-Anthranilic Acid => D-glucuronate + H+ + Tolfenamic Acid 2  (cytosol)
   Genes: 1005416.3.2258_56.peg or 1005416.3.2259_56.peg

167. N-(2-Hydroxymethyl-3-Chloro-4-Hydroxyphenyl)-Anthranilic Acid beta-glucuronidase
   H2O + N-(2-Hydroxymethyl-3-Chloro-4-Hydroxyphenyl)-Anthranilic Acid => D-glucuronate + H+ + Tolfenamic Acid 2A  (cytosol)
   Genes: 1005416.3.2258_56.peg or 1005416.3.2259_56.peg

168. N-(2-Formyl-3-Chlorophenyl) Anthranilic Acid beta-glucuronidase
   H2O + N-(2-Formyl-3-Chlorophenyl) Anthranilic Acid => D-glucuronate + H+ + Tolfenamic Acid 3  (cytosol)
   Genes: 1005416.3.2258_56.peg or 1005416.3.2259_56.peg

169. Tolfenamic Acid M4A beta-glucuronidase
   H2O + Tolfenamic Acid M4A => D-glucuronate + H+ + Tolfenamic Acid 1A  (cytosol)
   Genes: 1005416.3.2258_56.peg or 1005416.3.2259_56.peg

170. N-(2-Methyl-3- Chloro-4-Hydroxyphenyl)-Anthranilic Acid beta-glucuronidase
   H2O + N-(2-Methyl-3- Chloro-4-Hydroxyphenyl)-Anthranilic Acid => D-glucuronate + H+ + Tolfenamic Acid 1A  (cytosol)
   Genes: 1005416.3.2258_56.peg or 1005416.3.2259_56.peg

171. Tolfenamic Acid M5A beta-glucuronidase
   H2O + Tolfenamic Acid M5A => D-glucuronate + Tolfenamic Acid 1B  (cytosol)
   Genes: 1005416.3.2258_56.peg or 1005416.3.2259_56.peg

172. Tolfenamic Acid M5B beta-glucuronidase
   H2O + Tolfenamic Acid M5B => D-glucuronate + N-(2-Methyl-3-Chloro-5-Hydroxyphenyl)-Anthranilic Acid  (cytosol)
   Genes: 1005416.3.2258_56.peg or 1005416.3.2259_56.peg

173. N-(2-Methyl-3-Chloro-5-Hydroxyphenyl)-Anthranilic Acid beta-glucuronidase
   H2O + N-(2-Methyl-3-Chloro-5-Hydroxyphenyl)-Anthranilic Acid => D-glucuronate + H+ + Tolfenamic Acid 1B  (cytosol)
   Genes: 1005416.3.2258_56.peg or 1005416.3.2259_56.peg

174. N-(2-Carboxy-3-Chlorophenyl)-Anthranilic Acid beta-glucuronidase
   H2O + N-(2-Carboxy-3-Chlorophenyl)-Anthranilic Acid => D-glucuronate + H+ + Tolfenamic Acid 4  (cytosol)
   Genes: 1005416.3.2258_56.peg or 1005416.3.2259_56.peg

175. N-(2-Methyl-3-Chloro-4-Metoxyphenyl)-Anthranilic Acid beta-glucuronidase
   H2O + N-(2-Methyl-3-Chloro-4-Metoxyphenyl)-Anthranilic Acid => D-glucuronate + H+ + Tolfenamic Acid 1X  (cytosol)
   Genes: 1005416.3.2258_56.peg or 1005416.3.2259_56.peg

176. Telmisartan Glucuronide beta-glucuronidase
   H2O + Telmisartan Glucuronide => D-glucuronate + H+ + Telmisartan  (cytosol)
   Genes: 1005416.3.2258_56.peg or 1005416.3.2259_56.peg

177. Tolcapone N-Acetyl Amino Glucuronide beta-glucuronidase
   H2O + Tolcapone N-Acetyl Amino Glucuronide => D-glucuronate + Tolcapone N-Acetyl Amino Metabolite  (cytosol)
   Genes: 1005416.3.2258_56.peg or 1005416.3.2259_56.peg

178. Tolcapone Amine Glucuronide beta-glucuronidase
   H2O + Tolcapone Amine Glucuronide => D-glucuronate + Tolcapone Amine Derivative  (cytosol)
   Genes: 1005416.3.2258_56.peg or 1005416.3.2259_56.peg

179. Tolcapone 3-Beta-D-Glucuronide beta-glucuronidase
   H2O + Tolcapone 3-Beta-D-Glucuronide => D-glucuronate + Tolcapone  (cytosol)
   Genes: 1005416.3.2258_56.peg or 1005416.3.2259_56.peg

180. Tempol 1-O-Glucuronide And 4-O-Glucoside beta-glucuronidase
   H2O + Tempol 1-O-Glucuronide And 4-O-Glucoside => D-glucuronate + H+ + Tempol 4-O-Glucoside  (cytosol)
   Genes: 1005416.3.2258_56.peg or 1005416.3.2259_56.peg

181. Tempol 4-O-Glucuronide beta-glucuronidase
   H2O + Tempol 4-O-Glucuronide => D-glucuronate + H+ + Tempol Hydroxylamine  (cytosol)
   Genes: 1005416.3.2258_56.peg or 1005416.3.2259_56.peg

182. thiomethyl-sulphoxide-acetaminophen-glucuronide beta-glucuronidase
   H2O + thiomethyl-sulphoxide-acetaminophen-glucuronide => D-glucuronate + thiomethyl-sulphoxide-conjugate-acetaminophen  (cytosol)
   Genes: 1005416.3.2258_56.peg or 1005416.3.2259_56.peg

183. Eltrombopag M3 (Glucuronide Conjugate) beta-glucuronidase
   2 S-Adenosyl-L-homocysteine + Eltrombopag M3 (Glucuronide Conjugate) + 4 H+ + 2 NADH => 2 S-Adenosyl-L-methionine + D-glucuronate + 2 NAD+ + Sb-611855 (Intermediate Of M3)  (cytosol)
   Genes: 1005416.3.2258_56.peg or 1005416.3.2259_56.peg

184. glucuronide-conjugate of 3-methoxy-acetaminophen beta-glucuronidase
   S-Adenosyl-L-methionine + glucuronide-conjugate of 3-methoxy-acetaminophen + H2O => 3-methoxy-acetaminophen + S-Adenosyl-L-homocysteine + D-glucuronate + H+  (cytosol)
   Genes: 1005416.3.2258_56.peg or 1005416.3.2259_56.peg

Genes: 1005416.3.2258_56.peg, 1005416.3.2259_56.peg, 1005416.3.17_48.peg, 1005416.3.18_48.peg, 1005416.3.601.peg